Transport in Porphyromonas cangingivalis
Subsystem of 36874.15 (emmamglass/ProbioticsAndWomensHealth), a genome-scale metabolic model of Porphyromonas cangingivalis. It holds 40 reactions.
The model file names no subsystems; reactions are grouped by the subsystem or pathway that their identifiers have in BiGG, VMH, KEGG or MetaCyc, so a group may be only a fragment of its pathway.

- 2 L-Phenylalanine [extracellular] + 2 H+ [extracellular] <=> 2 L-Phenylalanine [cytosol] + 2 H+ [cytosol]. Cotransport of L-phenylalanine and H+, no gene assigned.
- D-glucose-6-phosphate [extracellular] + 2 Phosphate [extracellular] <=> 2 Phosphate [cytosol] + D-glucose-6-phosphate [cytosol]. Glucose-6-phosphate transport via phosphate antiport, no gene assigned.
- H+ [extracellular] + D-glucose-6-phosphate [extracellular] <=> H+ [cytosol] + D-glucose-6-phosphate [cytosol]. D-Glucose 6-phosphate transport via proton symport, no gene assigned.
- Sulfate [extracellular] + 2 Na+ [extracellular] <=> Sulfate [cytosol] + 2 Na+ [cytosol]. sulfate transport via sodium symport, no gene assigned.
- D-Fructose [extracellular] + Phosphoenolpyruvate [cytosol] => Pyruvate [cytosol] + D-fructose-6-phosphate [cytosol]. Fructose transport via PEP:Pyr PTS (f6p generating) (periplasm), no gene assigned.
- Folate [extracellular] <=> Folate [cytosol]. Folate Transport (Plasma Membrane), no gene assigned.
- Deoxyuridine [extracellular] <=> Deoxyuridine [cytosol]. deoxyuridine transport via diffusion (extracellular to periplasm), no gene assigned.
- L-Valine [extracellular] + H2O [extracellular] + ATP [cytosol] => ADP [cytosol] + Phosphate [cytosol] + H+ [cytosol] + L-Valine [cytosol]. Nonpolar-Amino-Acid-Transporting Atpase (EC 3.6.3.22), no gene assigned.
- Nicotinamide [extracellular] <=> Nicotinamide [cytosol]. Nicotinamide Transport, no gene assigned.
- H2O [extracellular] + Phosphate [extracellular] + ATP [cytosol] => ADP [cytosol] + 2 Phosphate [cytosol] + H+ [cytosol]. Phosphate-Transporting Atpase (EC 3.6.3.27, 3.A.1.7.-, 7.3.2.1), no gene assigned.
- H2O [extracellular] + ATP [cytosol] + Ca2+ [extracellular] <=> Ca2+ [cytosol] + ADP [cytosol] + Phosphate [cytosol] + H+ [cytosol]. calcium efflux  via ABC system (EC 3.6.3.-, 3.6.3.8, 7.2.2.h), no gene assigned.
- Mg [extracellular] + H2O [extracellular] + ATP [cytosol] => ADP [cytosol] + Phosphate [cytosol] + H+ [cytosol] + Mg [cytosol]. Mg2+-Importing Atpase (EC 3.6.3.2, 7.2.2.m), no gene assigned.
- Riboflavin [extracellular] <=> Riboflavin [cytosol]. Riboflavin permease, no gene assigned.
- 2 L-Methionine [extracellular] + 2 H+ [extracellular] <=> 2 L-Methionine [cytosol] + 2 H+ [cytosol]. Cotransport of L-methionine and H+, no gene assigned.
- L-Tryptophan [extracellular] + H2O [extracellular] + ATP [cytosol] => ADP [cytosol] + Phosphate [cytosol] + L-Tryptophan [cytosol] + H+ [cytosol]. Nonpolar-Amino-Acid-Transporting Atpase (EC 3.6.3.22), no gene assigned.
- L-Tyrosine [extracellular] + H2O [extracellular] + ATP [cytosol] => ADP [cytosol] + Phosphate [cytosol] + H+ [cytosol] + L-Tyrosine [cytosol]. ATP phosphohydrolase (polar-amino-acid-importing) (EC 3.6.3.21), no gene assigned.
- 3 Ubiquinol-8 [extracellular] + H+ [extracellular] + Nitrite [extracellular] => 3 Ubiquinone-8 [cytosol] + 2 H2O [cytosol] + NH3 [cytosol]. nitrite Reductase (Ubiquinole-8, periplasm), no gene assigned.
- Co2+ [extracellular] + H2O [extracellular] + ATP [cytosol] <=> ADP [cytosol] + Phosphate [cytosol] + H+ [cytosol] + Co2+ [cytosol]. Rxnbwi-115367.Ce, no gene assigned.
- 2 Cl- [extracellular] + H+ [extracellular] <=> H+ [cytosol] + 2 Cl- [cytosol]. Chloride/Proton Antiport, no gene assigned.
- BIOT [extracellular] + H2O [extracellular] + ATP [cytosol] => ADP [cytosol] + Phosphate [cytosol] + H+ [cytosol] + BIOT [cytosol]. Biotin ABC transporter, no gene assigned.
- Inosine [extracellular] <=> Inosine [cytosol]. inosine transport via diffusion (extracellular to periplasm), no gene assigned.
- 2 L-Histidine [extracellular] + 2 H+ [extracellular] <=> 2 H+ [cytosol] + 2 L-Histidine [cytosol]. Cotransport of L-histidine and H+, no gene assigned.
- Mn2+ [extracellular] + H2O [extracellular] + ATP [cytosol] <=> Mn2+ [cytosol] + ADP [cytosol] + Phosphate [cytosol] + H+ [cytosol]. Abc-Type Manganese Permease Complex (EC 3.6.3.35, 3.A.1.15.-, 7.2.2.c), no gene assigned.
- 2 L-Alanine [extracellular] + 2 H+ [extracellular] <=> 2 L-Alanine [cytosol] + 2 H+ [cytosol]. Cotransport of L-alanine and H+, no gene assigned.
- 2 H+ [extracellular] + 2 L-Leucine [extracellular] <=> 2 H+ [cytosol] + 2 L-Leucine [cytosol]. Cotransport of L-leucine and H+, no gene assigned.
- Thiamin [extracellular] + H2O [extracellular] + ATP [cytosol] => ADP [cytosol] + Phosphate [cytosol] + H+ [cytosol] + Thiamin [cytosol]. Thiamine Transport Via Abc System (EC 7.6.2.p), no gene assigned.
- Pyridoxol [extracellular] <=> Pyridoxol [cytosol]. Vitamin B6 Transport (Plasma Membrane), no gene assigned.
- Trithionate [extracellular] + Ubiquinol-8 [extracellular] <=> Sulfite [cytosol] + H2S2O3 [cytosol] + Ubiquinone-8 [cytosol]. Trithionate Reductase, no gene assigned.
- H2O [extracellular] + ATP [cytosol] + L-Proline [extracellular] => ADP [cytosol] + Phosphate [cytosol] + H+ [cytosol] + L-Proline [cytosol]. L-proline transport via ABC system (periplasm) (EC 3.6.3.22), no gene assigned.
- 2 NADPH [cytosol] + O2 [cytosol] + 14 H+ [cytosol] => 2 H2O [extracellular] + 2 NADP [cytosol] + 12 H+ [extracellular]. Light_rxn_1, no gene assigned.
- 2 Glycine [extracellular] + 2 H+ [extracellular] <=> 2 Glycine [cytosol] + 2 H+ [cytosol]. Cotransport of L-glycine and H+, no gene assigned.
- 2 H+ [extracellular] + 2 L-Cysteine [extracellular] <=> 2 H+ [cytosol] + 2 L-Cysteine [cytosol]. Cotransport of L-cysteine and H+, no gene assigned.
- L-Isoleucine [extracellular] + Na+ [extracellular] <=> L-Isoleucine [cytosol] + Na+ [cytosol]. L-Isoleucine Transport In Via Sodium Symport, no gene assigned.
- D-Glucose [extracellular] <=> D-Glucose [cytosol]. glucose transport via diffusion (extracellular to periplasm), no gene assigned.
- L-Lysine [extracellular] <=> L-Lysine [cytosol]. L-lysine transport via diffusion (extracellular to periplasm), no gene assigned.
- L-Arginine [extracellular] + L-Glutamine [extracellular] <=> L-Arginine [cytosol] + L-Glutamine [cytosol]. sodium independent glutamine/arginine exchange, no gene assigned.
- L-Asparagine [extracellular] + Na+ [extracellular] <=> L-Asparagine [cytosol] + Na+ [cytosol]. Asparagine/Na+ symporter, no gene assigned.
- L-Glutamate [extracellular] + L-Aspartate [extracellular] <=> L-Glutamate [cytosol] + L-Aspartate [cytosol]. aspartate-glutamate peroxisomal shuttle, no gene assigned.
- L-Threonine [extracellular] + Na+ [extracellular] <=> L-Threonine [cytosol] + Na+ [cytosol]. L-threonine  via sodium symport (periplasm), no gene assigned.
- 2 L-Serine [extracellular] + 2 H+ [extracellular] <=> 2 L-Serine [cytosol] + 2 H+ [cytosol]. Cotransport of L-serine and H+, no gene assigned.